Glycolysis / Gluconeogenesis - Alteromonas sp. Mac1
KEGG pathway ale00010
Organism: Alteromonas sp. Mac1 (Prokaryotes > Bacteria > other Gammaproteobacteria > Alteromonas)
Derived from the reference map by orthology, which does not show that the pathway is active here.
Class: Metabolism > Carbohydrate metabolism

Glycolysis is the process of converting glucose into pyruvate and generating small amounts of ATP (energy) and NADH (reducing power). It is a central pathway that produces important precursor metabolites: six-carbon compounds of glucose-6P and fructose-6P and three-carbon compounds of glycerone-P, glyceraldehyde-3P, glycerate-3P, phosphoenolpyruvate, and pyruvate. Acetyl-CoA, another important precursor metabolite, is produced by oxidative decarboxylation of pyruvate. When the enzyme genes of this pathway are examined in completely sequenced genomes, the reaction steps of three-carbon compounds from glycerone-P to pyruvate form a conserved core module, which is found in almost all organisms and which sometimes contains operon structures in bacterial genomes. Gluconeogenesis is a synthesis pathway of glucose from noncarbohydrate precursors. It is essentially a reversal of glycolysis with minor variations of alternative paths.

Glycolysis (Embden-Meyerhof pathway), glucose => pyruvate (module M00001, complete in this genome)
(1) alpha-D-Glucose => alpha-D-Glucose 6-phosphate. ATP + alpha-D-Glucose <=> ADP + alpha-D-Glucose 6-phosphate (R01786, EC 2.7.1.2). Catalysed by glucokinase: glk (AV939_11690).
(2) alpha-D-Glucose 6-phosphate <=> D-Fructose 6-phosphate (R13199, EC 5.3.1.9). Catalysed by glucose-6-phosphate isomerase: AV939_15530.
(3) D-Fructose 6-phosphate => D-Fructose 1,6-bisphosphate. ATP + D-Fructose 6-phosphate <=> ADP + D-Fructose 1,6-bisphosphate (R00756, EC 2.7.1.11). Catalysed by 6-phosphofructokinase 1: AV939_10400.
(4) D-Fructose 1,6-bisphosphate <=> Glycerone phosphate + D-Glyceraldehyde 3-phosphate (R01068, EC 4.1.2.13). Catalysed by fructose-bisphosphate aldolase, class I: AV939_04340.
(5) Glycerone phosphate <=> D-Glyceraldehyde 3-phosphate. D-Glyceraldehyde 3-phosphate <=> Glycerone phosphate (R01015, EC 5.3.1.1). Catalysed by triosephosphate isomerase (TIM): AV939_06520.
(6) D-Glyceraldehyde 3-phosphate <=> 3-Phospho-D-glyceroyl phosphate. D-Glyceraldehyde 3-phosphate + Orthophosphate + NAD+ <=> 3-Phospho-D-glyceroyl phosphate + NADH + H+ (R01061, EC 1.2.1.12). Catalysed by glyceraldehyde 3-phosphate dehydrogenase (phosphorylating): AV939_11640, AV939_11675.
(7) 3-Phospho-D-glyceroyl phosphate <=> 3-Phospho-D-glycerate. ATP + 3-Phospho-D-glycerate <=> ADP + 3-Phospho-D-glyceroyl phosphate (R01512, EC 2.7.2.3). Catalysed by phosphoglycerate kinase: AV939_04335.
(8) 3-Phospho-D-glycerate <=> 2-Phospho-D-glycerate. 2-Phospho-D-glycerate <=> 3-Phospho-D-glycerate (R01518, EC 5.4.2.11). Catalysed by 2,3-bisphosphoglycerate-dependent phosphoglycerate mutase: gpmA (AV939_01775).
(9) 2-Phospho-D-glycerate <=> Phosphoenolpyruvate. 2-Phospho-D-glycerate <=> Phosphoenolpyruvate + H2O (R00658, EC 4.2.1.11). Catalysed by enolase 1/2/3: eno (AV939_04755).
(10) Phosphoenolpyruvate => Pyruvate. ATP + Pyruvate <=> ADP + Phosphoenolpyruvate (R00200, EC 2.7.1.40). Catalysed by pyruvate kinase: AV939_11715.

Gluconeogenesis, oxaloacetate => fructose-6P (module M00003, complete in this genome)
(1) Oxaloacetate => Phosphoenolpyruvate. ATP + Oxaloacetate <=> ADP + Phosphoenolpyruvate + CO2 (R00341, EC 4.1.1.49). Catalysed by phosphoenolpyruvate carboxykinase (ATP): AV939_19275.
(2) Phosphoenolpyruvate <=> 2-Phospho-D-glycerate. Reaction R00658 (eno), as in step 9 of module M00001.
(3) 2-Phospho-D-glycerate <=> 3-Phospho-D-glycerate. Reaction R01518 (gpmA), as in step 8 of module M00001.
(4) 3-Phospho-D-glycerate <=> 3-Phospho-D-glyceroyl phosphate. Reaction R01512 (AV939_04335), as in step 7 of module M00001.
(5) 3-Phospho-D-glyceroyl phosphate <=> D-Glyceraldehyde 3-phosphate. Reaction R01061 (AV939_11640, AV939_11675), as in step 6 of module M00001.
(6) D-Glyceraldehyde 3-phosphate <=> Glycerone phosphate. Reaction R01015 (AV939_06520), as in step 5 of module M00001.
(7) Glycerone phosphate + D-Glyceraldehyde 3-phosphate <=> D-Fructose 1,6-bisphosphate. Reaction R01068 (AV939_04340), as in step 4 of module M00001.
(8) D-Fructose 1,6-bisphosphate => D-Fructose 6-phosphate. D-Fructose 1,6-bisphosphate + H2O <=> D-Fructose 6-phosphate + Orthophosphate (R00762, EC 3.1.3.11). Catalysed by fructose-1,6-bisphosphatase I: AV939_01125.

Pyruvate oxidation, pyruvate => acetyl-CoA (module M00307, complete in this genome)
(1) Pyruvate + Thiamin diphosphate => 2-(alpha-Hydroxyethyl)thiamine diphosphate. Pyruvate + Thiamin diphosphate <=> 2-(alpha-Hydroxyethyl)thiamine diphosphate + CO2 (R00014, EC 1.2.4.1). Catalysed by pyruvate dehydrogenase E1 component: aceE (AV939_15195).
(2) 2-(alpha-Hydroxyethyl)thiamine diphosphate + Enzyme N6-(lipoyl)lysine <=> [Dihydrolipoyllysine-residue acetyltransferase] S-acetyldihydrolipoyllysine + Thiamin diphosphate (R03270, EC 1.2.4.1). Catalysed by pyruvate dehydrogenase E1 component: aceE.
(3) [Dihydrolipoyllysine-residue acetyltransferase] S-acetyldihydrolipoyllysine <=> Acetyl-CoA + Enzyme N6-(dihydrolipoyl)lysine. Acetyl-CoA + Enzyme N6-(dihydrolipoyl)lysine <=> CoA + [Dihydrolipoyllysine-residue acetyltransferase] S-acetyldihydrolipoyllysine (R02569, EC 2.3.1.12). Catalysed by pyruvate dehydrogenase E2 component (dihydrolipoyllysine-residue acetyltransferase): aceF (AV939_15190).
- Alternative to steps 1-3: Pyruvate => Acetyl-CoA. Pyruvate + CoA + NAD+ <=> Acetyl-CoA + CO2 + NADH + H+ (R00209, EC 1.2.1.104). Catalysed by pyruvate dehydrogenase E1 component: aceE; dihydrolipoyl dehydrogenase: AV939_15185; pyruvate dehydrogenase E2 component (dihydrolipoyllysine-residue acetyltransferase): aceF.
(4) Enzyme N6-(dihydrolipoyl)lysine <=> Enzyme N6-(lipoyl)lysine. Enzyme N6-(dihydrolipoyl)lysine + NAD+ <=> Enzyme N6-(lipoyl)lysine + NADH + H+ (R07618, EC 1.8.1.4). Catalysed by dihydrolipoyl dehydrogenase: AV939_15185.

Further reactions
- alpha-D-Glucose <=> beta-D-Glucose (R01602, EC 5.1.3.3). Catalysed by aldose 1-epimerase: AV939_01180.
- beta-D-Glucose => beta-D-Glucose 6-phosphate. ATP + beta-D-Glucose <=> ADP + beta-D-Glucose 6-phosphate (R01600, EC 2.7.1.2). Catalysed by glucokinase: glk.
- alpha-D-Glucose 6-phosphate <=> beta-D-Glucose 6-phosphate (R02739, EC 5.1.3.15, 5.3.1.9). Catalysed by glucose-6-phosphate 1-epimerase: AV939_11680; glucose-6-phosphate isomerase: AV939_15530.
- alpha-D-Glucose 6-phosphate <=> beta-D-Fructose 6-phosphate (R02740, EC 5.3.1.9). Catalysed by glucose-6-phosphate isomerase: AV939_15530.
- Pyruvate <=> Phosphoenolpyruvate. ATP + Pyruvate + H2O <=> AMP + Phosphoenolpyruvate + Orthophosphate (R00199, EC 2.7.9.2). Catalysed by pyruvate, water dikinase: AV939_06900.
- Acetate => Acetyl-CoA. ATP + Acetate + CoA <=> AMP + Diphosphate + Acetyl-CoA (R00235, EC 6.2.1.1). Catalysed by acetyl-CoA synthetase: AV939_17305.
- Acetaldehyde <=> Acetate. Acetaldehyde + NAD+ + H2O <=> Acetate + NADH + H+ (R00710, EC 1.2.1.3). Catalysed by aldehyde dehydrogenase (NAD+): AV939_02485.
- Acetaldehyde <=> Acetate. Acetaldehyde + NADP+ + H2O <=> Acetate + NADPH + H+ (R00711, EC 1.2.1.-). Catalysed by aldehyde dehydrogenase: AV939_16475.
- Ethanol <=> Acetaldehyde. Ethanol + NADP+ <=> Acetaldehyde + NADPH + H+ (R00746, EC 1.1.1.2). Catalysed by alcohol/geraniol dehydrogenase (NADP+): AV939_08015.
- Ethanol <=> Acetaldehyde. Ethanol + NAD+ <=> Acetaldehyde + NADH + H+ (R00754, EC 1.1.1.1). Catalysed by S-(hydroxymethyl)glutathione dehydrogenase / alcohol dehydrogenase: AV939_15560.
- D-Glucose 1-phosphate <=> alpha-D-Glucose 6-phosphate (R00959, EC 5.4.2.2). Catalysed by phosphoglucomutase: AV939_07885.
- D-Glucose => alpha-D-Glucose 6-phosphate. Protein N(pi)-phospho-L-histidine + D-Glucose <=> Protein histidine + alpha-D-Glucose 6-phosphate (R02738, EC 2.7.1.199). Catalysed by sugar PTS system EIIA component: AV939_07835.
- Salicin => Salicin 6-phosphate. Protein N(pi)-phospho-L-histidine + Salicin <=> Protein histidine + Salicin 6-phosphate (R04394, EC 2.7.1.-). Catalysed by sugar PTS system EIIA component: AV939_07835.
- Arbutin => Arbutin 6-phosphate. Protein N(pi)-phospho-L-histidine + Arbutin <=> Protein histidine + Arbutin 6-phosphate (R05132, EC 2.7.1.-). Catalysed by sugar PTS system EIIA component: AV939_07835.
- Ethanol <=> Acetaldehyde. Ethanol + 2 Ferricytochrome c <=> 2 Ferrocytochrome c + Acetaldehyde + 2 H+ (R05198, EC 1.1.2.8). Catalysed by alcohol dehydrogenase (cytochrome c): AV939_16380.

Modules complete in this genome
- Glycolysis, core module involving three-carbon compounds (M00002)
- Gluconeogenesis, oxaloacetate => fructose-6P (M00003)
- Glycolysis (Embden-Meyerhof pathway), glucose => pyruvate (M00001)
- Pyruvate oxidation, pyruvate => acetyl-CoA (M00307)
